Tyrosine metabolism in an organism that the file does not name
Subsystem of OptFlux repository model iRC1080, a genome-scale metabolic model of an organism that the file does not name. It holds 7 reactions and 8 genes.

reaction | equation | compartment | EC | gene rule | PMID
MAAIn: maleylacetoacetate isomerase, nucleus | 4-Maleylacetoacetate => 4-Fumarylacetoacetate | nucleus | 5.2.1.2 | CRv4_Au5.s18.g7938.t1 | -
TAT: L-tyrosine:2-oxoglutarate aminotransferase | 2-Oxoglutarate + L-Tyrosine <=> 3-(4-Hydroxyphenyl)pyruvate + L-Glutamate | cytosol | - | CRv4_Au5.s2.g8757.t1 or CRv4_Au5.s2.g9246.t1 | -
34HPPYRI: 3-(4-Hydroxyphenyl)pyruvate keto-enol-isomerase | 3-(4-Hydroxyphenyl)pyruvate <=> 2-Hydroxy-3-(4-hydroxyphenyl)propenoate | cytosol | 5.3.2.1, 5.3.2.6 | CRv4_Au5.s17.g7048.t1 | -
HPPD: p-hydroxyphenylpyruvate dioxygenase | 3-(4-Hydroxyphenyl)pyruvate + O2 => CO2 + Homogentisate | cytosol | - | CRv4_Au5.s2.g9516.t1 or CRv4_Au5.s2.g9517.t1 | -
HGDO: homogentisate 1,2-dioxygenase | Homogentisate + O2 => 4-Maleylacetoacetate + H+ | cytosol | - | CRv4_Au5.s2.g8623.t1 | -
MAAI: maleylacetoacetate isomerase | 4-Maleylacetoacetate => 4-Fumarylacetoacetate | cytosol | - | CRv4_Au5.s18.g7938.t1 | -
FAA: fumarylacetoacetase | 4-Fumarylacetoacetate + H2O => Acetoacetate + Fumarate + H+ | cytosol | - | CRv4_Au5.s17.g7701.t1 | -